One subsystem of AGORA 1.03 Clostridium symbiosum WAL-14163, a genome-scale metabolic model of Clostridium symbiosum WAL-14163: 9 reactions and 12 genes.

- 4-Aminobutanoate + 2-Oxoglutarate → L-glutamate(1-) + Succinic semialdehyde in the cytosol. 4-aminobutyrate transaminase (EC 2.6.1.19), no gene assigned.
- ATP + L-glutamate(1-) + Ammonium → ADP + L-glutamine + proton + hydrogenphosphate in the cytosol. Glutamine Synthetase (EC 6.3.1.2), encoded by 742740.3.peg.1164 or 742740.3.peg.2083 or 742740.3.peg.3424 or 742740.3.peg.838.
- L-glutamine + Water → L-glutamate(1-) + Ammonium in the cytosol. glutaminase (EC 1.4.1.13, 1.4.7.1, 3.5.1.2), encoded by 742740.3.peg.660 or 742740.3.peg.887.
- L-glutamate(1-) + Water + Nicotinamide adenine dinucleotide → 2-Oxoglutarate + proton + Nicotinamide adenine dinucleotide - reduced + Ammonium in the cytosol. glutamate dehydrogenase (NAD) (EC 1.4.1.2, 1.4.1.3, 1.4.1.4), no gene assigned.
- 2-Oxoglutarate + D-alanine ⇌ D-Glutamate + pyruvate in the cytosol. D-alanine transaminase (EC 2.6.1.21), encoded by 742740.3.peg.974.
- D-Glutamate ⇌ L-glutamate(1-) in the cytosol. glutamate racemase (EC 5.1.1.3), encoded by 742740.3.peg.79.
- L-glutamate(1-) + Water + Nicotinamide adenine dinucleotide phosphate ⇌ 2-Oxoglutarate + proton + Nicotinamide adenine dinucleotide phosphate - reduced + Ammonium in the cytosol. glutamate dehydrogenase (NADP) (EC 1.4.1.13, 1.4.1.3, 1.4.1.4), encoded by 742740.3.peg.3991 or 742740.3.peg.4038 or 742740.3.peg.694.
- 2 L-glutamate(1-) + Nicotinamide adenine dinucleotide phosphate ⇌ 2-Oxoglutarate + L-glutamine + proton + Nicotinamide adenine dinucleotide phosphate - reduced in the cytosol. L-Glutamate:NADP+ oxidoreductase (transaminating), encoded by 742740.3.peg.1276.
- 2-Oxoglutarate + L-glutamine + proton + Nicotinamide adenine dinucleotide phosphate - reduced → 2 L-glutamate(1-) + Nicotinamide adenine dinucleotide phosphate in the cytosol. glutamate synthase (NADPH) (EC 1.4.1.13), encoded by 742740.3.peg.1276.

Subsystem: Glutamate metabolism